AGORA 1.03 Clostridium bartlettii DSM 16795: Alanine and aspartate metabolism
Organism: Clostridium bartlettii DSM 16795
9 reactions and 19 genes.

reaction | equation | compartment | EC | gene rule | PMID
Alanine glyoxylate aminotransferase (irreversible) | L-alanine + glyoxylate => Glycine + pyruvate | cytosol | 2.6.1.44 | 445973.7.peg.977 | -
Alanine Racemase | L-alanine <=> D-alanine | cytosol | 5.1.1.1 | 445973.7.peg.1634 or 445973.7.peg.1749 | -
D-alanine--D-alanine ligase (EC 6.3.2.4) | 2 D-alanine + ATP => ADP + D-Alanyl-D-alanine + H+ + phosphate | cytosol | - | 445973.7.peg.1967 | -
Argininosuccinate Lyase | N(omega)-(L-Arginino)succinate <=> L-argininium(1+) + Fumarate | cytosol | 4.3.2.1 | 445973.7.peg.2019 or 445973.7.peg.2618 | -
argininosuccinate synthase, reversible | L-aspartate(1-) + ATP + L-citrulline <=> AMP + N(omega)-(L-Arginino)succinate + H+ + Diphosphate | cytosol | - | 445973.7.peg.1585 | -
asparagine synthetase | L-aspartate(1-) + ATP + Ammonium => AMP + L-asparagine + H+ + Diphosphate | cytosol | 6.3.1.1, 6.3.5.4 | 445973.7.peg.471 | -
L-Asparagine Amidohydrolase / Cyanoamino Acid Metabolism / Nitrogen Metabolism Ec:3.5.1.1 Ec:3.5.1.38 | L-asparagine + H2O => L-aspartate(1-) + Ammonium | cytosol | - | 445973.7.peg.1144 | -
L-aspartase | L-aspartate(1-) => Fumarate + Ammonium | cytosol | 4.3.1.1 | 445973.7.peg.1840 or 445973.7.peg.2028 or 445973.7.peg.755 | -
Aspartate Transaminase | 2-Oxoglutarate + L-aspartate(1-) <=> L-glutamate(1-) + Oxaloacetate | cytosol | 2.6.1.1 | 445973.7.peg.1968 or 445973.7.peg.1969 or 445973.7.peg.2017 or 445973.7.peg.2722 or 445973.7.peg.482 or 445973.7.peg.692 or 445973.7.peg.823 | -